One subsystem of Lactobacillus plantarum strain CGMCC 8198 (Tjmoutinho/Lactobacillus), a genome-scale metabolic model of Lactiplantibacillus plantarum: 3 reactions and 2 genes.
The model file names no subsystems; reactions are grouped by the subsystem or pathway that their identifiers have in BiGG, VMH, KEGG or MetaCyc, so a group may be only a fragment of its pathway.

- H2O + GTP -> Formate + H+ + 7,8-Dihydroneopterin 3'-triphosphate in the cytosol. GTP 7,8-8,9-dihydrolase (EC 3.5.4.16), encoded by 1590_._308_._peg_._2769 or 1590_._308_._peg_._2784.
- 1-4-Dihydroxy-2-naphthoate + Farnesylfarnesylgeraniol -> CO2 + PPi + 2-Demethylmenaquinol 8 in the cytosol. 1,4-dihydroxy-2-naphthoate octaprenyltransferase (EC 2.5.1.74), no gene assigned.
- S-Adenosyl-L-methionine + 2-Demethylmenaquinol 8 -> S-Adenosyl-homocysteine + H+ + Menaquinol 8 in the cytosol. S-adenosylmethione:2-demthylmenaquinole methyltransferase (menaquinone 8) (EC 2.1.1.163), no gene assigned.

Subsystem: superpathway of chorismate metabolism